GCA_000165735.1 (dienerlab/2026_strain_course): IMPSYN-HIGH-HCO3
Organism: an organism or community that the file does not name
3 reactions and 2 genes.

1. N6-(1,2-dicarboxyethyl)AMP AMP-lyase (fumarate-forming) (rxn00800_c0), EC 4.3.2.2
   Adenylosuccinate ⇌ AMP + Fumarate  (cytosol)
   Genes: GL538185_1_49

2. 1-(5'-Phosphoribosyl)-5-amino-4-(N-succinocarboxamide)-imidazole AMP-lyase (rxn03136_c0), EC 4.3.2.2
   SAICAR ⇌ H+ + Fumarate + AICAR  (cytosol)
   Genes: GL538185_1_49

3. 1-(5-Phosphoribosyl)-5-amino-4-carboxyimidazole:L-aspartate ligase (ADP-forming) (rxn03147_c0), EC 6.3.2.6
   ATP + L-Aspartate + 5'-Phosphoribosyl-4-carboxy-5-aminoimidazole → Phosphate + H+ + ADP + SAICAR  (cytosol)
   Genes: GL538208_1_543